One subsystem of akk_GCF_018847155.1 (Zhangjyfree/fast-mic-manuscript), a genome-scale metabolic model of an organism or community that the file does not name: 6 reactions and 1 gene.

reaction | equation | compartment | EC | gene rule | PMID
L-Leucine:2-oxoglutarate aminotransferase | 2-Oxoglutarate + L-Leucine ⇌ L-Glutamate + 4MOP | cytosol | 2.6.1.42 | - | -
L-Valine:2-oxoglutarate aminotransferase | 2-Oxoglutarate + L-Valine ⇌ L-Glutamate + 3-Methyl-2-oxobutanoate | cytosol | 2.6.1.42 | - | -
L-Isoleucine:2-oxoglutarate aminotransferase | 2-Oxoglutarate + L-Isoleucine ⇌ L-Glutamate + 3MOP | cytosol | 2.6.1.42 | - | -
(S)-3-methyl-2-oxopentanoate:NAD+ 2-oxidoreductase (CoA-methylbutanoylating) | NAD + CoA + 3MOP → CO2 + NADH + 2-Methylbutyryl-CoA | cytosol | 1.2.1.25 | NZ_CP072024_1_845 | -
3-methyl-2-oxobutanoate:NAD+ oxidoreductase (CoA-mehtylpropanoylating) | NAD + CoA + 3-Methyl-2-oxobutanoate → CO2 + NADH + Isobutyryl-CoA | cytosol | 1.2.1.25 | NZ_CP072024_1_845 | -
4-methyl-2-oxopentanoate:NAD+ oxidoreductase (CoA-mehtylpropanoylating) | NAD + CoA + 4MOP → CO2 + NADH + Isovaleryl-CoA | cytosol | 1.2.1.25 | NZ_CP072024_1_845 | -

Subsystem: L-isoleucine degradation I